One subsystem of AGORA2 Escherichia coli O104 H4 str 11 02033 1, a genome-scale metabolic model of Escherichia coli O104 H4 str 11 02033 1, version 2.01: 38 reactions and 70 genes.

reaction | equation | compartment | EC | gene rule | PMID
6-phospho-beta-glucosidase | Water + Salicin 6-phosphate => 2-(Hydroxymethyl)phenol + D-Glucose 6-phosphate | cytosol | 3.2.1.86 | WP_000643236.1 or WP_001387034.1 or WP_000078722.1 or WP_000110337.1 or WP_000012618.1 or BAE60_RS08160 or BAE60_RS12030 or BAE60_RS04665 | -
alpha-D-Glucose 6-phosphate ketol-isomerase | D-Glucose 6-phosphate <=> beta-D-glucose 6-phosphate | cytosol | 5.3.1.9 | BAE60_RS13705 or WP_000789986.1 | -
beta-D-Glucose 6-phosphate ketol-isomerase | beta-D-glucose 6-phosphate <=> D-Fructose 6-phosphate | cytosol | 5.3.1.9 | WP_000789986.1 or BAE60_RS13705 | -
Phosphofructokinase | ATP + D-Fructose 6-phosphate => ADP + D-Fructose 1,6-bisphosphate + proton | cytosol | 2.7.1.11 | 1240769.3.2640_22.peg or 1240769.3.4815_23.peg | -
Fructose-Bisphosphate Aldolase | D-Fructose 1,6-bisphosphate <=> Dihydroxyacetone phosphate + Glyceraldehyde 3-phosphate | cytosol | 4.1.2.13 | 1240769.3.5352_4.peg or 1240769.3.985_5.peg | -
Triose-Phosphate Isomerase | Dihydroxyacetone phosphate <=> Glyceraldehyde 3-phosphate | cytosol | 5.3.1.1 | 1240769.3.2643_45.peg | -
Glyceraldehyde-3-Phosphate Dehydrogenase | Glyceraldehyde 3-phosphate + Nicotinamide adenine dinucleotide + hydrogenphosphate <=> 3-Phospho-D-glyceroyl phosphate + proton + Nicotinamide adenine dinucleotide - reduced | cytosol | 1.2.1.12, 1.2.1.59 | 1240769.3.1532_11.peg | -
Acylphosphatase | 3-Phospho-D-glyceroyl phosphate + Water => 3-Phospho-D-glycerate + proton + hydrogenphosphate | cytosol | 3.6.1.7 | BAE60_RS21705 | -
Phosphoglycerate Kinase | 3-Phospho-D-glycerate + ATP <=> 3-Phospho-D-glyceroyl phosphate + ADP | cytosol | 2.7.2.3 | 1240769.3.986_30.peg | -
Diphosphoglyceromutase | 3-Phospho-D-glyceroyl phosphate <=> 2,3-bisphosphonato-D-glycerate(5-) + proton | cytosol | 5.4.2.4 | BAE60_RS26555 | -
Phosphoglycerate Mutase | D-Glycerate 2-phosphate <=> 3-Phospho-D-glycerate | cytosol | 5.4.2.1, 5.4.2.11, 5.4.2.12 | 1240769.3.3299_33.peg or 1240769.3.4075_33.peg | -
Fructose-Bisphosphatase | D-Fructose 1,6-bisphosphate + Water => D-Fructose 6-phosphate + hydrogenphosphate | cytosol | 3.1.3.11 | 1240769.3.2649_10.peg or 1240769.3.3018_8.peg or 1240769.3.995_10.peg | -
Glucose-6-Phosphate Isomerase | D-Glucose 6-phosphate <=> D-Fructose 6-phosphate | cytosol | 5.3.1.9 | 1240769.3.2755_27.peg | -
phosphoglucomutase | beta D-Glucose 1-phosphate <=> beta-D-glucose 6-phosphate | cytosol | 5.4.2.2 | (BAE60_RS07215 or WP_000775799.1) or (WP_000775799.1 or BAE60_RS07215) | -
Phosphoglucomutase | D-Glucose 1-phosphate <=> D-Glucose 6-phosphate | cytosol | 5.4.2.2, 5.4.2.5, 5.4.2.8 | (WP_000974363.1 or BAE60_RS19925) or (WP_000775799.1 or BAE60_RS07215) | -
Salicin 6 phosphate glucohydrolase | Water + Salicin 6-phosphate => 2-(Hydroxymethyl)phenol + beta-D-glucose 6-phosphate | cytosol | 3.2.1.86 | BAE60_RS03605 or (WP_001387034.1 or WP_000643236.1 or WP_000078722.1 or BAE60_RS08160 or WP_000012618.1 or WP_000110337.1 or BAE60_RS04665 or BAE60_RS12030) or (WP_000110337.1 or WP_000012618.1 or BAE60_RS08160 or BAE60_RS04665 or BAE60_RS12030 or WP_001387034.1 or WP_000643236.1 or WP_000078722.1) | -
Arbutin 6-phosphate glucohydrolase | Arbutin 6-phosphate + Water => D-Glucose 6-phosphate + Hydroquinone | cytosol | 3.2.1.86 | WP_000110337.1 or WP_000012618.1 or BAE60_RS08160 or BAE60_RS12030 or BAE60_RS04665 or WP_001387034.1 or WP_000643236.1 or WP_000078722.1 | -
Arbutin 6-phosphate glucohydrolase | Arbutin 6-phosphate + Water => beta-D-glucose 6-phosphate + Hydroquinone | cytosol | 3.2.1.86 | BAE60_RS03605 or (WP_001387034.1 or WP_000643236.1 or WP_000078722.1 or BAE60_RS08160 or WP_000012618.1 or WP_000110337.1 or BAE60_RS04665 or BAE60_RS12030) or (WP_000078722.1 or WP_000643236.1 or WP_001387034.1 or BAE60_RS12030 or BAE60_RS04665 or WP_000110337.1 or BAE60_RS08160 or WP_000012618.1) | -
alpha-D-Hexose 1-phosphate 1,6-phosphomutase | alpha-D-Hexose 1-phosphate <=> alpha-D-Hexose 6-phosphate | cytosol | - | BAE60_RS07215 or WP_000775799.1 | -
alcohol dehydrogenase (ethanol) | Ethanol + Nicotinamide adenine dinucleotide <=> Acetaldehyde + proton + Nicotinamide adenine dinucleotide - reduced | cytosol | 1.1.1.1, 1.1.1.71 | (WP_001386983.1 or WP_000061766.1 or BAE60_RS15620 or BAE60_RS11020 or WP_000737352.1 or BAE60_RS12880 or BAE60_RS28800 or BAE60_RS07865 or BAE60_RS06450 or BAE60_RS18205) or (WP_000737352.1 or BAE60_RS12880 or WP_001386983.1 or WP_000061766.1 or BAE60_RS15620 or BAE60_RS11020 or BAE60_RS07865 or BAE60_RS06450 or BAE60_RS18205 or BAE60_RS28800) | -
Aldehyde Dehydrogenase (Acetaldehyde, NAD) | Acetaldehyde + Water + Nicotinamide adenine dinucleotide => Acetate + 2 proton + Nicotinamide adenine dinucleotide - reduced | cytosol | 1.2.1.3, 1.2.1.5 | WP_000153502.1 or WP_001075711.1 or WP_000115944.1 or WP_000183978.1 | -
Acetyl Coenzyme A Synthetase | Acetate + ATP + Coenzyme A => Acetyl-CoA + AMP + Diphosphate | cytosol | 6.2.1.1 | BAE60_RS13950 or WP_000078239.1 | -
pyruvate dehydrogenase (dihydrolipoamide) reversible | S-Acetyldihydrolipoamide + Coenzyme A <=> Acetyl-CoA + dihydrolipoamide | cytosol | 2.3.1.12 | BAE60_RS17010 | -
pyruvate dehydrogenase (dihydrolipoamide dehydrogenase) | dihydrolipoamide + Nicotinamide adenine dinucleotide => proton + lipoamide + Nicotinamide adenine dinucleotide - reduced | cytosol | 1.8.1.4 | BAE60_RS17015 or BAE60_RS17015 or BAE60_RS18080 | -
aldehyde dehydrogenase D glyceraldehyde NAD | D-Glyceraldehyde + Water + Nicotinamide adenine dinucleotide => D-glycerate + 2 proton + Nicotinamide adenine dinucleotide - reduced | cytosol | - | WP_000183978.1 or WP_000115944.1 or WP_001075711.1 or WP_000153502.1 | -
6-phospho-beta-glucosidase | 6-Phospho-beta-D-glucosyl-(1,4)-D-glucose + Water => D-Glucose 6-phosphate + D-glucose | cytosol | 3.2.1.86 | (WP_000078722.1 or WP_000643236.1 or WP_001387034.1 or BAE60_RS12030 or BAE60_RS04665 or BAE60_RS08160 or WP_000012618.1 or WP_000110337.1) or (BAE60_RS08160 or WP_000012618.1 or WP_000110337.1 or BAE60_RS12030 or BAE60_RS04665 or WP_000643236.1 or WP_001387034.1 or WP_000078722.1) | -
aldose 1-epimerase (glucose), reversible | beta D-glucose <=> D-glucose | cytosol | 5.1.3.3 | (BAE60_RS12895 or BAE60_RS20260) or BAE60_RS20275 | -
Hexokinase (D-Glucose:ATP) | ATP + D-glucose => ADP + D-Glucose 6-phosphate + proton | cytosol | 2.7.1.1, 2.7.1.2 | BAE60_RS02075 or WP_000170346.1 | -
Enolase | D-Glycerate 2-phosphate <=> Water + Phosphoenolpyruvate | cytosol | 4.2.1.11 | 1240769.3.820_3.peg | -
Pyruvate Kinase | ADP + proton + Phosphoenolpyruvate => ATP + Pyruvate | cytosol | 2.7.1.40 | 1240769.3.4429_36.peg or 1240769.3.5002_36.peg | -
L-Lactate Dehydrogenase | L-lactate + Nicotinamide adenine dinucleotide <=> proton + Nicotinamide adenine dinucleotide - reduced + Pyruvate | cytosol | 1.1.1.27 | BAE60_RS11125 or BAE60_RS11125 | -
phosphoenolpyruvate synthase | ATP + Water + Pyruvate => AMP + 2 proton + Phosphoenolpyruvate + hydrogenphosphate | cytosol | 2.7.9.2 | BAE60_RS22195 or WP_000069375.1 | -
fructose-1-phosphate kinase | ATP + D-Fructose 1-phosphate => ADP + D-Fructose 1,6-bisphosphate + proton | cytosol | 2.7.1.56 | (unknown gene and (WP_000091263.1 or BAE60_RS27165)) or (WP_000053415.1 or BAE60_RS20265) | -
Glucose-1-phosphatase, irreversible | D-Glucose 1-phosphate + Water => D-glucose + hydrogenphosphate | cytosol | - | BAE60_RS22560 | -
glucose-1-phosphate adenylyltransferase | ATP + D-Glucose 1-phosphate + proton => ADP alpha-D-glucoside(2-) + Diphosphate | cytosol | 2.7.7.27 | (WP_000253975.1 or BAE60_RS10000) and unknown gene | -
ATPD-glucose 6-phosphotransferase | ATP + beta D-glucose => ADP + beta-D-glucose 6-phosphate + proton | cytosol | 2.7.1.1 | WP_000170346.1 or BAE60_RS02075 | -
3-Phospho-D-erythronate hydro-lyase | 3-Phospho-D-erythronate <=> Water + Phosphoenol-4-deoxy-3-tetrulosonate | cytosol | - | WP_001255609.1 or BAE60_RS01320 | -
Phosphofructokinase | ATP + D-Tagatose 6-phosphate => ADP + proton + D-Tagatose 1,6-biphosphate | cytosol | 2.7.1.11 | ((WP_000091263.1 or BAE60_RS27165) and unknown gene) or BAE60_RS13085 or (WP_000053415.1 or BAE60_RS20265) | -

Subsystem: Glycolysis/gluconeogenesis